A KEGG organism pathway
Organism: Citrobacter sp. TBCP-5362 (Prokaryotes > Bacteria > Enterobacteria > Citrobacter)
The steps and any description are KEGG's general ones. This genome's genes are matched to them by orthology.
Only part of this genome's gene assignments is listed here. (part 1 of 2)

Reaction sequence 1 (genes listed for only part of it):
1. L-Lysine <=> Cadaverine. L-Lysine <=> Cadaverine + CO2 (R00462, EC 4.1.1.18). Catalysed by lysine decarboxylase: ldcC (FD428_17330).
2. Cadaverine <=> 5-Aminopentanal. Cadaverine + 2-Oxoglutarate <=> 5-Aminopentanal + L-Glutamate (R12214, EC 2.6.1.82). Catalysed by putrescine aminotransferase: ygjG (FD428_03075).
3. 5-Aminopentanal <=> 5-Aminopentanoate. 5-Aminopentanal + NAD+ + H2O <=> 5-Aminopentanoate + NADH + H+ (R12215, EC 1.2.1.19). Catalysed by aminobutyraldehyde dehydrogenase: patD (FD428_10935).
4. 5-Aminopentanoate <=> 5-Oxopentanoate. 5-Aminopentanoate + 2-Oxoglutarate <=> 5-Oxopentanoate + L-Glutamate (R02274, EC 2.6.1.48). Catalysed by 4-aminobutyrate aminotransferase / (S)-3-amino-2-methylpropionate transaminase / 5-aminovalerate transaminase: gabT (FD428_05085).
5. 5-Oxopentanoate <=> Glutarate. Reaction R02401.
6. Glutarate + 2-Oxoglutarate <=> (S)-2-Hydroxyglutarate + Succinate. Glutarate + 2-Oxoglutarate + Oxygen <=> (S)-2-Hydroxyglutarate + Succinate + CO2 (R12216, EC 1.14.11.64). Catalysed by glutarate dioxygenase: csiD (FD428_05100).
7. (S)-2-Hydroxyglutarate <=> 2-Oxoglutarate. (S)-2-Hydroxyglutarate + Quinone <=> 2-Oxoglutarate + Hydroquinone (R12217, EC 1.1.5.13). Catalysed by (S)-2-hydroxyglutarate dehydrogenase: lhgO (FD428_05095).

Reaction sequence 2 (genes listed for only part of it):
1. Oxaloacetate + Propanoyl-CoA <=> 2-Methylcitrate. 2-Methylcitrate + CoA <=> Propanoyl-CoA + Oxaloacetate + H2O (R00931, EC 2.3.3.5). Catalysed by 2-methylcitrate synthase: prpC (FD428_16550).
2. 2-Methylcitrate <=> 2-Methyl-trans-aconitate. Reaction R11263.
3. 2-Methyl-trans-aconitate <=> (Z)-But-2-ene-1,2,3-tricarboxylate. Reaction R11264.
4. (Z)-But-2-ene-1,2,3-tricarboxylate <=> (2S,3R)-3-Hydroxybutane-1,2,3-tricarboxylate. (2S,3R)-3-Hydroxybutane-1,2,3-tricarboxylate <=> (Z)-But-2-ene-1,2,3-tricarboxylate + H2O (R04425, EC 4.2.1.99). Catalysed by aconitate hydratase 2 / 2-methylisocitrate dehydratase: acnB (FD428_17650); aconitate hydratase A / 2-methylisocitrate dehydratase: acnA (FD428_10385).
5. (2S,3R)-3-Hydroxybutane-1,2,3-tricarboxylate <=> Succinate. (2S,3R)-3-Hydroxybutane-1,2,3-tricarboxylate <=> Pyruvate + Succinate (R00409, EC 4.1.3.30). Catalysed by isocitrate/methylisocitrate lyase: aceA (FD428_20215); methylisocitrate lyase: prpB (FD428_16555).
6. Succinate <=> Fumarate. Quinone + Succinate <=> Hydroquinone + Fumarate (R02164, EC 1.3.5.1). Catalysed by succinate dehydrogenase flavoprotein subunit: sdhA (FD428_14815); succinate dehydrogenase cytochrome b subunit: sdhC (FD428_14825); succinate dehydrogenase membrane anchor subunit: sdhD (FD428_14820); succinate dehydrogenase flavoprotein subunit: frdA (FD428_19300); succinate dehydrogenase subunit C: frdC (FD428_19310); succinate dehydrogenase subunit D: frdD (FD428_19315).
7. Fumarate <=> (S)-Malate. (S)-Malate <=> Fumarate + H2O (R01082, EC 4.2.1.2). Catalysed by fumarate hydratase D: fumD (FD428_11885); fumarate hydratase, class II: fumC (FD428_11550).
8. (S)-Malate <=> Oxaloacetate. (S)-Malate + NAD+ <=> Oxaloacetate + NADH + H+ (R00342, EC 1.1.1.37). Catalysed by malate dehydrogenase: mdh (FD428_02395). Alternatively: (S)-Malate + Quinone <=> Oxaloacetate + Hydroquinone (R00361, EC 1.1.5.4). Catalysed by malate dehydrogenase (quinone): mqo (FD428_07300).

Reaction sequence 3 (genes listed for only part of it):
1. Ascorbate <=> L-Ascorbate 6-phosphate. Protein N(pi)-phospho-L-histidine + Ascorbate <=> Protein histidine + L-Ascorbate 6-phosphate (R07671, EC 2.7.1.194). Catalysed by ascorbate PTS system EIIC component: FD428_06975, ulaA (FD428_19135).
2. L-Ascorbate 6-phosphate <=> 3-Dehydro-L-gulonate 6-phosphate. L-Ascorbate 6-phosphate + H2O <=> 3-Dehydro-L-gulonate 6-phosphate (R07677, EC 3.1.1.-). Catalysed by L-ascorbate 6-phosphate lactonase: ulaG (FD428_19140).
3. 3-Dehydro-L-gulonate 6-phosphate <=> L-Xylulose 5-phosphate. 3-Dehydro-L-gulonate 6-phosphate + H+ <=> L-Xylulose 5-phosphate + CO2 (R07125, EC 4.1.1.85). Catalysed by 3-dehydro-L-gulonate-6-phosphate decarboxylase: ulaD (FD428_00670), ulaD (FD428_19120).
4. L-Xylulose 5-phosphate <=> L-Ribulose 5-phosphate. L-Ribulose 5-phosphate <=> L-Xylulose 5-phosphate (R03244, EC 5.1.3.22). Catalysed by L-ribulose-5-phosphate 3-epimerase: FD428_00665.
5. L-Ribulose 5-phosphate <=> D-Xylulose 5-phosphate. Reaction R05850.

Reaction sequence 4:
1. Nitrate => Nitrite. Nitrite + Acceptor + H2O <=> Nitrate + Reduced acceptor (R00798, EC 1.7.99.-). Catalysed by nitrate reductase / nitrite oxidoreductase, beta subunit: narH (FD428_10150), narH (FD428_11040); nitrate reductase gamma subunit: narI (FD428_10160), narI (FD428_11030); nitrate reductase (cytochrome): napA (FD428_07320); nitrate reductase (cytochrome), electron transfer subunit: napB (FD428_07335). Alternatively: Nitrate + Hydroquinone <=> Nitrite + Quinone + H2O (R09497, EC 1.7.5.1). Catalysed by nitrate reductase / nitrite oxidoreductase, beta subunit: narH; nitrate reductase gamma subunit: narI. Alternatively: 2 Ferrocytochrome + Nitrate <=> 2 Ferricytochrome + Nitrite + H2O (R03071, EC 1.9.6.1). Catalysed by nitrate reductase (cytochrome): napA.
2. Nitrite <=> Ammonia. Ammonia + 3 NAD+ + 2 H2O <=> Nitrite + 3 NADH + 3 H+ (R00787, EC 1.7.1.15, 1.7.1.4). Catalysed by nitrite reductase [NAD(P)H]: nirD (FD428_10115); nitrite reductase (NADH) small subunit: nirD (FD428_01745). Alternatively: Ammonia + 2 H2O + 6 Ferricytochrome c <=> Nitrite + 6 Ferrocytochrome c + 6 H+ (R05712, EC 1.7.2.2). Catalysed by nitrite reductase (cytochrome c-552): nrfA (FD428_19875).

Reaction sequence 5 (genes listed for only part of it):
1. beta-D-Glucose 6-phosphate <=> D-Glucono-1,5-lactone 6-phosphate. beta-D-Glucose 6-phosphate + NADP+ <=> D-Glucono-1,5-lactone 6-phosphate + NADPH + H+ (R02736, EC 1.1.1.363, 1.1.1.49). Catalysed by glucose-6-phosphate 1-dehydrogenase: zwf (FD428_09250).
2. D-Glucono-1,5-lactone 6-phosphate <=> 6-Phospho-D-gluconate. Reaction R02035.
3. 6-Phospho-D-gluconate <=> 2-Dehydro-3-deoxy-6-phospho-D-gluconate. 6-Phospho-D-gluconate <=> 2-Dehydro-3-deoxy-6-phospho-D-gluconate + H2O (R02036, EC 4.2.1.12). Catalysed by phosphogluconate dehydratase: edd (FD428_09255).
4. 2-Dehydro-3-deoxy-6-phospho-D-gluconate <=> D-Glyceraldehyde 3-phosphate + Pyruvate. Reaction R05605.

Reaction sequence 6 (genes listed for only part of it):
1. beta-D-Glucose 6-phosphate <=> D-Glucono-1,5-lactone 6-phosphate. Reaction R02736 (zwf), as in step 1 of reaction sequence 5. Alternatively: beta-D-Glucose 6-phosphate + NAD+ <=> D-Glucono-1,5-lactone 6-phosphate + NADH + H+ (R10907, EC 1.1.1.363). Catalysed by glucose-6-phosphate 1-dehydrogenase: zwf.
2. D-Glucono-1,5-lactone 6-phosphate <=> 6-Phospho-D-gluconate. Reaction R02035.
3. 6-Phospho-D-gluconate <=> D-Ribulose 5-phosphate. 6-Phospho-D-gluconate + NADP+ <=> D-Ribulose 5-phosphate + CO2 + NADPH + H+ (R01528, EC 1.1.1.44). Catalysed by 6-phosphogluconate dehydrogenase: gndA (FD428_08095). Alternatively: 6-Phospho-D-gluconate + NAD+ <=> D-Ribulose 5-phosphate + CO2 + NADH + H+ (R10221, EC 1.1.1.343). Catalysed by 6-phosphogluconate dehydrogenase: gndA.
4. D-Ribulose 5-phosphate <=> D-Xylulose 5-phosphate. Reaction R01529.
5. From the product of step 3: D-Ribulose 5-phosphate <=> D-Ribose 5-phosphate. D-Ribose 5-phosphate <=> D-Ribulose 5-phosphate (R01056, EC 5.3.1.6). Catalysed by ribose 5-phosphate isomerase A: rpiA (FD428_03905); ribose 5-phosphate isomerase B: rpiB (FD428_19750).
6. D-Ribose 5-phosphate + D-Xylulose 5-phosphate <=> Sedoheptulose 7-phosphate + D-Glyceraldehyde 3-phosphate. Reaction R01641.
7. Sedoheptulose 7-phosphate + D-Glyceraldehyde 3-phosphate <=> D-Erythrose 4-phosphate + D-Fructose 6-phosphate (R08575, EC 2.2.1.2). Catalysed by transaldolase: tal (FD428_06230), tal (FD428_18200).
8. D-Erythrose 4-phosphate + D-Xylulose 5-phosphate <=> D-Fructose 6-phosphate + D-Glyceraldehyde 3-phosphate. Reaction R01067.
9. D-Fructose 6-phosphate <=> alpha-D-Glucose 6-phosphate. alpha-D-Glucose 6-phosphate <=> D-Fructose 6-phosphate (R13199, EC 5.3.1.9). Catalysed by glucose-6-phosphate isomerase: FD428_20165.
10. alpha-D-Glucose 6-phosphate <=> beta-D-Glucose 6-phosphate (R02739, EC 5.3.1.9). Catalysed by glucose-6-phosphate isomerase: FD428_20165.

Reaction sequence 7 (genes listed for only part of it):
1. Acetyl-CoA <=> Pyruvate. 2 Reduced ferredoxin + Acetyl-CoA + CO2 + 2 H+ <=> 2 Oxidized ferredoxin + Pyruvate + CoA (R01196, EC 1.2.7.1). Catalysed by pyruvate-ferredoxin/flavodoxin oxidoreductase: nifJ (FD428_10705). Alternatively: Pyruvate + CoA + Oxidized flavodoxin <=> Acetyl-CoA + CO2 + Reduced flavodoxin (R10866, EC 1.2.8.1). Catalysed by pyruvate-ferredoxin/flavodoxin oxidoreductase: nifJ.
2. Pyruvate <=> Phosphoenolpyruvate. Reaction R00199 or R00206.
3. Phosphoenolpyruvate <=> Oxaloacetate. Reaction R00345.
4. Oxaloacetate <=> (S)-Malate. Reaction R00342 (mdh), as in step 8 of reaction sequence 2.
5. (S)-Malate <=> Fumarate. Reaction R01082 (fumD, fumC), as in step 7 of reaction sequence 2.
6. Fumarate <=> Succinate. Reaction R02164 (sdhA, sdhC, sdhD, frdA, frdC, frdD), as in step 6 of reaction sequence 2.
7. Succinate <=> Succinyl-CoA. ATP + Succinate + CoA <=> ADP + Orthophosphate + Succinyl-CoA (R00405, EC 6.2.1.5). Catalysed by succinyl-CoA synthetase alpha subunit: sucD (FD428_14790); succinyl-CoA synthetase beta subunit: sucC (FD428_14795).
8. Succinyl-CoA <=> 2-Oxoglutarate. Reaction R01197.
9. 2-Oxoglutarate <=> Isocitrate. Reaction R00267.
10. Isocitrate <=> cis-Aconitate. Isocitrate <=> cis-Aconitate + H2O (R01900, EC 4.2.1.3). Catalysed by aconitate hydratase 2 / 2-methylisocitrate dehydratase: acnB; aconitate hydratase A / 2-methylisocitrate dehydratase: acnA.
11. cis-Aconitate <=> Citrate. Citrate <=> cis-Aconitate + H2O (R01325, EC 4.2.1.3). Catalysed by aconitate hydratase 2 / 2-methylisocitrate dehydratase: acnB; aconitate hydratase A / 2-methylisocitrate dehydratase: acnA.
12. Citrate <=> (3S)-Citryl-CoA. Reaction R01322.
13. (3S)-Citryl-CoA <=> Oxaloacetate + Acetyl-CoA. Reaction R00354.

Reaction sequence 8:
1. Sulfate <=> Adenylyl sulfate. ATP + Sulfate <=> Diphosphate + Adenylyl sulfate (R00529, EC 2.7.7.4). Catalysed by sulfate adenylyltransferase subunit 1: cysN (FD428_04615); sulfate adenylyltransferase subunit 2: cysD (FD428_04610).
2. Adenylyl sulfate <=> 3'-Phosphoadenylyl sulfate. ATP + Adenylyl sulfate <=> ADP + 3'-Phosphoadenylyl sulfate (R00509, EC 2.7.1.25). Catalysed by adenylylsulfate kinase: cysC (FD428_04620).
3. 3'-Phosphoadenylyl sulfate <=> Sulfite. Thioredoxin + 3'-Phosphoadenylyl sulfate <=> Thioredoxin disulfide + Sulfite + Adenosine 3',5'-bisphosphate (R02021, EC 1.8.4.8). Catalysed by phosphoadenosine phosphosulfate reductase: cysH (FD428_04600).
4. Sulfite <=> Hydrogen sulfide. Hydrogen sulfide + 3 NADP+ + 3 H2O <=> Sulfite + 3 NADPH + 3 H+ (R00858, EC 1.8.1.2). Catalysed by sulfite reductase (NADPH) flavoprotein alpha-component: cysJ (FD428_04585).

Further reactions:
- Acetyl-CoA <=> Malonyl-CoA. ATP + Acetyl-CoA + HCO3- <=> ADP + Orthophosphate + Malonyl-CoA (R00742, EC 6.4.1.2). Catalysed by acetyl-CoA carboxylase, biotin carboxylase subunit: accC (FD428_02285); acetyl-CoA carboxylase carboxyl transferase subunit beta: accD (FD428_06875); acetyl-CoA carboxylase biotin carboxyl carrier protein: accB (FD428_02290).
- 3-Hydroxypropionyl-CoA <=> Propenoyl-CoA. 3-Hydroxypropionyl-CoA <=> Propenoyl-CoA + H2O (R03045, EC 4.2.1.17). Catalysed by 3-hydroxyacyl-CoA dehydrogenase / enoyl-CoA hydratase / 3-hydroxybutyryl-CoA epimerase: fadJ (FD428_06770); 3-hydroxyacyl-CoA dehydrogenase / enoyl-CoA hydratase / 3-hydroxybutyryl-CoA epimerase / enoyl-CoA isomerase: fadB (FD428_21070).
- Propenoyl-CoA <=> Propanoyl-CoA. Propanoyl-CoA + NADP+ <=> Propenoyl-CoA + NADPH + H+ (R00919, EC 1.3.1.-). Catalysed by acrylyl-CoA reductase (NADPH): FD428_02310.
- Crotonoyl-CoA <=> (S)-3-Hydroxybutanoyl-CoA. (S)-3-Hydroxybutanoyl-CoA <=> Crotonoyl-CoA + H2O (R03026, EC 4.2.1.17). Catalysed by 3-hydroxyacyl-CoA dehydrogenase / enoyl-CoA hydratase / 3-hydroxybutyryl-CoA epimerase: fadJ; 3-hydroxyacyl-CoA dehydrogenase / enoyl-CoA hydratase / 3-hydroxybutyryl-CoA epimerase / enoyl-CoA isomerase: fadB.
- (S)-3-Hydroxybutanoyl-CoA <=> Acetoacetyl-CoA. (S)-3-Hydroxybutanoyl-CoA + NAD+ <=> Acetoacetyl-CoA + NADH + H+ (R01975, EC 1.1.1.35). Catalysed by 3-hydroxyacyl-CoA dehydrogenase / enoyl-CoA hydratase / 3-hydroxybutyryl-CoA epimerase: fadJ; 3-hydroxyacyl-CoA dehydrogenase / enoyl-CoA hydratase / 3-hydroxybutyryl-CoA epimerase / enoyl-CoA isomerase: fadB.
- Acetoacetyl-CoA <=> Acetyl-CoA. 2 Acetyl-CoA <=> CoA + Acetoacetyl-CoA (R00238, EC 2.3.1.16, 2.3.1.9). Catalysed by acetyl-CoA C-acetyltransferase: FD428_04160; acetyl-CoA acyltransferase: fadI (FD428_06765), fadA (FD428_21075).
- Acetaldehyde <=> Acetyl-CoA. Acetaldehyde + CoA + NAD+ <=> Acetyl-CoA + NADH + H+ (R00228, EC 1.2.1.10). Catalysed by acetaldehyde dehydrogenase / alcohol dehydrogenase: adhE (FD428_10215).
- Oxaloacetate + Acetyl-CoA <=> Citrate. Citrate + CoA <=> Acetyl-CoA + H2O + Oxaloacetate (R00351, EC 2.3.3.5). Catalysed by 2-methylcitrate synthase: prpC.
- 2-Oxoglutarate <=> L-Glutamate. L-Glutamate + NADP+ + H2O <=> 2-Oxoglutarate + Ammonia + NADPH + H+ (R00248, EC 1.4.1.13, 1.4.1.4). Catalysed by glutamate dehydrogenase (NADP+): FD428_12275; glutamate synthase (NADPH) large chain: gltB (FD428_02480).
- L-Glutamate <=> L-threo-3-Methylaspartate. L-threo-3-Methylaspartate <=> L-Glutamate (R00262, EC 5.4.99.1). Catalysed by methylaspartate mutase epsilon subunit: FD428_14750.
- 3-Phospho-D-glyceroyl phosphate <=> D-Glyceraldehyde 3-phosphate. D-Glyceraldehyde 3-phosphate + Orthophosphate + NAD+ <=> 3-Phospho-D-glyceroyl phosphate + NADH + H+ (R01061, EC 1.2.1.12). Catalysed by glyceraldehyde 3-phosphate dehydrogenase (phosphorylating): gap (FD428_06715), gap (FD428_10815), gapA (FD428_12325).
- D-Glyceraldehyde 3-phosphate <=> Glycerone phosphate (R01015, EC 5.3.1.1). Catalysed by triosephosphate isomerase (TIM): tpiA (FD428_20685).
- D-Glyceraldehyde 3-phosphate + Glycerone phosphate <=> D-Fructose 1,6-bisphosphate. D-Fructose 1,6-bisphosphate <=> Glycerone phosphate + D-Glyceraldehyde 3-phosphate (R01068, EC 4.1.2.13). Catalysed by fructose-bisphosphate aldolase, class I: fbaB (FD428_07830).
- D-Fructose 1,6-bisphosphate <=> D-Fructose 6-phosphate. D-Fructose 1,6-bisphosphate + H2O <=> D-Fructose 6-phosphate + Orthophosphate (R00762, EC 3.1.3.11). Catalysed by fructose-1,6-bisphosphatase II: glpX (FD428_20665).
- D-Erythrose 4-phosphate + Glycerone phosphate <=> Sedoheptulose 1,7-bisphosphate. Sedoheptulose 1,7-bisphosphate <=> Glycerone phosphate + D-Erythrose 4-phosphate (R01829, EC 4.1.2.13). Catalysed by fructose-bisphosphate aldolase, class I: fbaB.
- Glycine <=> L-Serine. 5,10-Methylenetetrahydrofolate + Glycine + H2O <=> Tetrahydrofolate + L-Serine (R00945, EC 2.1.2.1). Catalysed by glycine hydroxymethyltransferase: FD428_05815.
- Hydroxypyruvate <=> D-Glycerate. D-Glycerate + NAD+ <=> Hydroxypyruvate + NADH + H+ (R01388, EC 1.1.1.81). Catalysed by glyoxylate/hydroxypyruvate/2-ketogluconate reductase: ghrB (FD428_00795); glyoxylate/hydroxypyruvate reductase: ghrA (FD428_12965).
- D-Glycerate <=> 2-Phospho-D-glycerate. D-Glycerate + ATP <=> 2-Phospho-D-glycerate + ADP (R08572, EC 2.7.1.165). Catalysed by glycerate 2-kinase: garK (FD428_02880).
- 5-Carboxy-2-pentenoyl-CoA <=> (3S)-3-Hydroxyadipyl-CoA. 5-Carboxy-2-pentenoyl-CoA + H2O <=> (3S)-3-Hydroxyadipyl-CoA (R06942, EC 4.2.1.17). Catalysed by 3-hydroxyacyl-CoA dehydrogenase / enoyl-CoA hydratase / 3-hydroxybutyryl-CoA epimerase: fadJ; 3-hydroxyacyl-CoA dehydrogenase / enoyl-CoA hydratase / 3-hydroxybutyryl-CoA epimerase / enoyl-CoA isomerase: fadB.
- (3S)-3-Hydroxyadipyl-CoA <=> 3-Oxoadipyl-CoA. (3S)-3-Hydroxyadipyl-CoA + NAD+ <=> 3-Oxoadipyl-CoA + NADH + H+ (R06941, EC 1.1.1.35). Catalysed by 3-hydroxyacyl-CoA dehydrogenase / enoyl-CoA hydratase / 3-hydroxybutyryl-CoA epimerase: fadJ; 3-hydroxyacyl-CoA dehydrogenase / enoyl-CoA hydratase / 3-hydroxybutyryl-CoA epimerase / enoyl-CoA isomerase: fadB.
- 3-Oxoadipyl-CoA <=> Succinyl-CoA. Succinyl-CoA + Acetyl-CoA <=> CoA + 3-Oxoadipyl-CoA (R00829, EC 2.3.1.16). Catalysed by acetyl-CoA acyltransferase: fadI, fadA.
- Acetate <=> Acetyl-CoA. ATP + Acetate + CoA <=> AMP + Diphosphate + Acetyl-CoA (R00235, EC 6.2.1.1). Catalysed by acetyl-CoA synthetase: acs (FD428_19880).
- 10-Formyltetrahydrofolate <=> 5,10-Methenyltetrahydrofolate. 5,10-Methenyltetrahydrofolate + H2O <=> 10-Formyltetrahydrofolate + H+ (R01655, EC 3.5.4.9). Catalysed by methylenetetrahydrofolate dehydrogenase (NADP+) / methenyltetrahydrofolate cyclohydrolase: folD (FD428_15650).
- 5,10-Methenyltetrahydrofolate <=> 5,10-Methylenetetrahydrofolate. 5,10-Methylenetetrahydrofolate + NADP+ <=> 5,10-Methenyltetrahydrofolate + NADPH (R01220, EC 1.5.1.5). Catalysed by methylenetetrahydrofolate dehydrogenase (NADP+) / methenyltetrahydrofolate cyclohydrolase: folD.
- 5,10-Methylenetetrahydrofolate <=> 5-Methyltetrahydrofolate. 5-Methyltetrahydrofolate + NAD+ <=> 5,10-Methylenetetrahydrofolate + NADH + H+ (R07168, EC 1.5.1.54). Catalysed by methylenetetrahydrofolate reductase (NADH): metF (FD428_20580).
- (2R)-3-Sulfolactate <=> 3-Sulfopyruvate. (2R)-3-Sulfolactate + NAD+ <=> 3-Sulfopyruvate + NADH + H+ (R07136, EC 1.1.1.37). Catalysed by malate dehydrogenase: mdh.
- L-Aspartate <=> 4-Phospho-L-aspartate. ATP + L-Aspartate <=> ADP + 4-Phospho-L-aspartate (R00480, EC 2.7.2.4). Catalysed by aspartate kinase: lysC (FD428_20170); bifunctional aspartokinase / homoserine dehydrogenase 1: thrA (FD428_18230).
- 4-Phospho-L-aspartate <=> L-Aspartate 4-semialdehyde. L-Aspartate 4-semialdehyde + Orthophosphate + NADP+ <=> 4-Phospho-L-aspartate + NADPH + H+ (R02291, EC 1.2.1.11). Catalysed by aspartate-semialdehyde dehydrogenase: asd (FD428_01465).
- D-Galacturonate <=> D-Tagaturonate (R01983, EC 5.3.1.12). Catalysed by glucuronate isomerase: uxaC (FD428_03000), uxaC (FD428_19550).
- D-Altronate <=> 2-Dehydro-3-deoxy-D-gluconate. D-Altronate <=> 2-Dehydro-3-deoxy-D-gluconate + H2O (R01540, EC 4.2.1.7). Catalysed by altronate hydrolase: FD428_03005.
- D-Fructose 6-phosphate <=> D-Fructose 1,6-bisphosphate. ATP + D-Fructose 6-phosphate <=> ADP + D-Fructose 1,6-bisphosphate (R00756, EC 2.7.1.11). Catalysed by 6-phosphofructokinase 2: pfkB (FD428_12100).
- Oxaloacetate <=> Phosphoenolpyruvate. ATP + Oxaloacetate <=> ADP + Phosphoenolpyruvate + CO2 (R00341, EC 4.1.1.49). Catalysed by phosphoenolpyruvate carboxykinase (ATP): pckA (FD428_01590).
- Nitrite <=> Ammonia. Ammonia + 3 NADP+ + 2 H2O <=> Nitrite + 3 NADPH + 3 H+ (R00789, EC 1.7.1.4). Catalysed by nitrite reductase [NAD(P)H]: nirD.
- Ethylene glycol <=> Glycolaldehyde. Ethylene glycol + NAD+ <=> Glycolaldehyde + NADH + H+ (R01781, EC 1.1.1.77). Catalysed by lactaldehyde reductase: fucO (FD428_04410).
- Glycolaldehyde <=> Glycolate. Glycolaldehyde + NAD+ + H2O <=> Glycolate + NADH + H+ (R01333, EC 1.2.1.21). Catalysed by lactaldehyde dehydrogenase / glycolaldehyde dehydrogenase: aldA (FD428_10805).
- Glycolate <=> Glyoxylate. Glycolate + NADP+ <=> Glyoxylate + NADPH + H+ (R00465, EC 1.1.1.79). Catalysed by glyoxylate/hydroxypyruvate/2-ketogluconate reductase: ghrB; glyoxylate/hydroxypyruvate reductase: ghrA.
- (S)-Malate <=> Glyoxylate. (S)-Malate + CoA <=> Acetyl-CoA + H2O + Glyoxylate (R00472, EC 2.3.3.9). Catalysed by malate synthase: aceB (FD428_20220).
- Pyruvate <=> Phosphoenolpyruvate. ATP + Pyruvate <=> ADP + Phosphoenolpyruvate (R00200, EC 2.7.1.40). Catalysed by pyruvate kinase: pyk (FD428_09240), pykF (FD428_11915).
- Pyruvate <=> Acetyl-CoA. Pyruvate + CoA + NAD+ <=> Acetyl-CoA + CO2 + NADH + H+ (R00209, EC 1.2.1.104). Catalysed by pyruvate dehydrogenase E1 component: aceE (FD428_17675); dihydrolipoyl dehydrogenase: lpdA (FD428_17665); pyruvate dehydrogenase E2 component (dihydrolipoyllysine-residue acetyltransferase): aceF (FD428_17670).
- Pyruvate <=> Acetyl-CoA. Acetyl-CoA + Formate <=> CoA + Pyruvate (R00212, EC 2.3.1.54). Catalysed by formate C-acetyltransferase: pflB (FD428_02910), pflB (FD428_13505).
- L-Glutamate <=> L-Glutamine. 2 L-Glutamate + NADP+ <=> L-Glutamine + 2-Oxoglutarate + NADPH + H+ (R00114, EC 1.4.1.13). Catalysed by glutamate synthase (NADPH) large chain: gltB.
- 2-Oxoglutarate <=> Succinyl-CoA. 2-Oxoglutarate + CoA + NAD+ <=> Succinyl-CoA + CO2 + NADH + H+ (R08549, EC 1.2.1.105). Catalysed by 2-oxoglutarate dehydrogenase E1 component: sucA (FD428_14805); dihydrolipoyl dehydrogenase: lpdA; 2-oxoglutarate dehydrogenase E2 component (dihydrolipoamide succinyltransferase): odhB (FD428_14800).
- 4-Aminobutanoate <=> Succinate semialdehyde. 4-Aminobutanoate + 2-Oxoglutarate <=> Succinate semialdehyde + L-Glutamate (R01648, EC 2.6.1.19). Catalysed by 4-aminobutyrate aminotransferase / (S)-3-amino-2-methylpropionate transaminase / 5-aminovalerate transaminase: gabT.
- L-Glutamate <=> L-Glutamyl-tRNA(Glu). tRNA(Glu) + L-Glutamate + ATP <=> L-Glutamyl-tRNA(Glu) + Diphosphate + AMP (R05578, EC 6.1.1.17). Catalysed by glutamyl-tRNA synthetase: gltX (FD428_06540).
- L-Glutamyl-tRNA(Glu) <=> (S)-4-Amino-5-oxopentanoate. L-Glutamyl-tRNA(Glu) + NADPH + H+ <=> (S)-4-Amino-5-oxopentanoate + tRNA(Glu) + NADP+ (R04109, EC 1.2.1.70). Catalysed by glutamyl-tRNA reductase: hemA (FD428_10035).
- (S)-4-Amino-5-oxopentanoate <=> 5-Aminolevulinate. 5-Aminolevulinate <=> (S)-4-Amino-5-oxopentanoate (R02272, EC 5.4.3.8). Catalysed by glutamate-1-semialdehyde 2,1-aminomutase: hemL (FD428_17480).

Name of this pathway: Microbial metabolism in diverse environments - Citrobacter sp. TBCP-5362
KEGG pathway ciq01120
Class: Pathway map
